28137.14 (emmamglass/PATHGENN): genome-scale metabolic model of Prevotella veroralis
File 28137.14.sbml in the GitHub repository emmamglass/PATHGENN.

The model has 835 reactions, 910 metabolites and 568 genes. Metabolites by compartment: cytosol 860, extracellular 50.
The model file names no subsystems; reactions are grouped by the subsystem or pathway that their identifiers have in BiGG, VMH, KEGG or MetaCyc, so a group may be only a fragment of its pathway.

Subsystems (reactions, genes):
- Reactions with no subsystem: 88, 81
- Purine metabolism: 66, 62
- Pyrimidine metabolism: 56, 49
- Exchange and demand reactions: 51, 0
- Transport: 43, 0
- Fatty acid biosynthesis: 41, 11
- Glycolysis / Gluconeogenesis: 20, 26
- Galactose metabolism: 19, 13
- Cysteine and methionine metabolism: 17, 20
- Glycine, serine and threonine metabolism: 16, 19
- Lipopolysaccharide biosynthesis: 15, 18
- Ubiquinone and other terpenoid-quinone biosynthesis: 14, 14
- Porphyrin and chlorophyll metabolism: 14, 17
- Folate biosynthesis: 14, 13
- One carbon pool by folate: 13, 9
- Nicotinate and nicotinamide metabolism: 13, 16
- Phenylalanine, tyrosine and tryptophan biosynthesis: 13, 13
- Lysine biosynthesis: 12, 12
- Amino sugar and nucleotide sugar metabolism: 12, 23
- Glycerophospholipid metabolism: 12, 9
- Pentose phosphate pathway: 12, 10
- Terpenoid backbone biosynthesis: 11, 9
- Arginine and proline metabolism: 11, 13
- Riboflavin metabolism: 10, 12
- Fructose and mannose metabolism: 10, 16
- Pantothenate and CoA biosynthesis: 10, 8
- Drug metabolism - other enzymes: 9, 9
- Alanine, aspartate and glutamate metabolism: 9, 15
- Valine, leucine and isoleucine degradation: 9, 5
- Thiamine metabolism: 8, 10
- Starch and sucrose metabolism: 8, 11
- Phenylalanine metabolism: 7, 8
- Chlorocyclohexane and chlorobenzene degradation: 7, 4
- Selenocompound metabolism: 6, 14
- Vitamin B6 metabolism: 6, 4
- Pyruvate metabolism: 6, 9
- Peptidoglycan biosynthesis: 6, 9
- Streptomycin biosynthesis: 6, 9
- Glyoxylate and dicarboxylate metabolism: 5, 10
- Methane metabolism: 5, 5
- Citrate cycle (TCA cycle): 5, 11
- Inositol phosphate metabolism: 4, 6
- Nitrogen metabolism: 4, 10
- Sphingolipid metabolism: 4, 10
- Toluene degradation: 4, 3
- Fatty Acid Degradation: 4, 2
- Sulfur metabolism: 4, 2
- D-Alanine metabolism: 3, 4
- beta-Alanine metabolism: 3, 3
- Benzoate degradation: 3, 3
- Glutathione metabolism: 3, 8
- Glycerolipid metabolism: 3, 7
- fatty acid beta-oxidation II (peroxisome): 3, 2
- D-Glutamine and D-glutamate metabolism: 3, 3
- Biotin metabolism: 3, 2
- Nitrotoluene degradation: 3, 1
- Phosphonate and phosphinate metabolism: 2, 2
- Styrene degradation: 2, 2
- Carbon fixation in photosynthetic organisms: 2, 2
- Propanoate metabolism: 2, 2
- Taurine and hypotaurine metabolism: 2, 2
- dTDP-3-acetamido-alpha-D-fucose biosynthesis: 2, 2
- Butanoate metabolism: 2, 2
- Xylene degradation: 2, 1
- Valine, leucine and isoleucine biosynthesis: 2, 2
- Arachidonic acid metabolism: 2, 4
- Butirosin and neomycin biosynthesis: 2, 2
- Fluorobenzoate degradation: 2, 2
- Pentose and glucuronate interconversions: 2, 2
- Histidine metabolism: 2, 1
- Cyanoamino acid metabolism: 2, 1
- Phenylpropanoid biosynthesis: 2, 2
- capsaicin biosynthesis: 2, 0
- archaetidylserine and archaetidylethanolamine biosynthesis: 2, 0
- molybdenum cofactor biosynthesis: 1, 2
- Caprolactam degradation: 1, 2
- Kdo transfer to lipid IVA III (Chlamydia): 1, 2
- Tryptophan metabolism: 1, 1
- Aminobenzoate degradation: 1, 1
- Biosynthesis of ansamycins: 1, 1
- enterobacterial common antigen biosynthesis: 1, 3
- lactose degradation II: 1, 4
- superpathway of seleno-compound metabolism: 1, 2
- Glycosphingolipid biosynthesis - ganglio series: 1, 7
- Chloroalkane and chloroalkene degradation: 1, 1
- N-Glycan biosynthesis: 1, 2
- Tyrosine metabolism: 1, 1
- Biosynthesis of unsaturated fatty acids: 1, 3
- Ether lipid metabolism: 1, 1
- Penicillin and cephalosporin biosynthesis: 1, 1
- Lipoic acid metabolism: 1, 1
- C5-Branched dibasic acid metabolism: 1, 2
- nylon-6 oligomer degradation: 1, 1
- Ascorbate and aldarate metabolism: 1, 1
- Rapoport-Luebering glycolytic shunt: 1, 1
- superpathway of (Kdo)2-lipid A biosynthesis: 1, 1
- pyruvate fermentation to acetate and lactate I: 1, 1
- superpathway of cytosolic glycolysis (plants), pyruvate dehydrogenase and TCA cycle: 1, 1
- nitrite-dependent anaerobic methane oxidation: 1, 0
- nitrate reduction I (denitrification): 1, 0
- nitrogen fixation II (flavodoxin): 1, 0
- formaldehyde assimilation I (serine pathway): 1, 0
- superpathway of phospholipid biosynthesis I (bacteria): 1, 0
- L-lysine biosynthesis I: 1, 0
- iron reduction and absorption: 1, 0
- assimilatory sulfate reduction II: 1, 0
- glycolate degradation II: 1, 0

Biomass reaction Biomass Reaction: 0.4 Protein biosynthesis + 0.15 RNA transcription + 0.05 DNA replication + 0.05 Lipid + 0.2 Cofactor Pool + 20 H2O + 20 ATP => Biomass + 20 ADP + 20 Phosphate